iJN1463_irrev (pnnl/ChatGEM): Transport (part 2 of 2)
Organism: Pseudomonas putida KT2440
397 reactions and 103 genes.
The model file names no subsystems; reactions are grouped by the subsystem or pathway that their identifiers have in BiGG, VMH, KEGG or MetaCyc, so a group may be only a fragment of its pathway.

reaction | equation | compartment | EC | gene rule | PMID
PYRtex_FWD: Pyruvate transport via diffusion (extracellular to periplasm) (fwd) | Pyruvate [extracellular space] → Pyruvate [periplasm] | several | - | - | -
PYRt2rpp_FWD: Pyruvate reversible transport via proton symport (periplasm) (fwd) | H+ [periplasm] + Pyruvate [periplasm] → H+ [cytosol] + Pyruvate [cytosol] | several | - | - | -
P_Xylt1_FWD: P xylene  outer membrane porin transport (fwd) | P-methyltoluene [extracellular space] → P-methyltoluene [periplasm] | several | - | - | -
QUIN2tex_FWD: Quinate transport via diffusion (extracellular to periplasm) (fwd) | Quinate [extracellular space] → Quinate [periplasm] | several | - | oprB-III | -
QUINtpp_FWD: Quinateproton symport transport (fwd) | H+ [periplasm] + Quinate [periplasm] → H+ [cytosol] + Quinate [cytosol] | several | - | PP_2553 | -
RHA100tex_FWD: R 3 Hydroxy acid transport diffusion C100  extracellular to periplasm (fwd) | 3 hydroxydecanoic acid [periplasm] → 3 hydroxydecanoic acid [extracellular space] | several | - | - | -
RHA100tpp_FWD: R 3 Hydroxy acid transport diffusion C100   periplasm (fwd) | 3 hydroxydecanoic acid [periplasm] → 3 hydroxydecanoic acid [cytosol] | several | - | - | -
RHA101tex_FWD: R 3 Hydroxy acid transport diffusion C101  extracellular to periplasm (fwd) | 3 Hydroxy 4Z decenic acid [periplasm] → 3 Hydroxy 4Z decenic acid [extracellular space] | several | - | - | -
RHA101tpp_FWD: R 3 Hydroxy acid transport diffusion C101   periplasm (fwd) | 3 Hydroxy 4Z decenic acid [periplasm] → 3 Hydroxy 4Z decenic acid [cytosol] | several | - | - | -
RHA120tex_FWD: R 3 Hydroxy acid transport diffusion C120  extracellular to periplasm (fwd) | 3 Hydroxydodecanoic acid [periplasm] → 3 Hydroxydodecanoic acid [extracellular space] | several | - | - | -
RHA120tpp_FWD: R 3 Hydroxy acid transport diffusion C120   periplasm (fwd) | 3 Hydroxydodecanoic acid [periplasm] → 3 Hydroxydodecanoic acid [cytosol] | several | - | - | -
RHA121d6tex_FWD: R 3 Hydroxy acid transport diffusion C121d6  extracellular to periplasm (fwd) | 3 Hydroxydodecanoic 6 en acid [periplasm] → 3 Hydroxydodecanoic 6 en acid [extracellular space] | several | - | - | -
RHA121d6tpp_FWD: R 3 Hydroxy acid transport diffusion C121d6   periplasm (fwd) | 3 Hydroxydodecanoic 6 en acid [periplasm] → 3 Hydroxydodecanoic 6 en acid [cytosol] | several | - | - | -
RHA121tex_FWD: R 3 Hydroxy acid transport diffusion C121  extracellularperiplasm (fwd) | 3 Hydroxydodecanoic 5 en acid [periplasm] → 3 Hydroxydodecanoic 5 en acid [extracellular space] | several | - | - | -
RHA121tpp_FWD: R 3 Hydroxy acid transport diffusion C121   periplasm (fwd) | 3 Hydroxydodecanoic 5 en acid [periplasm] → 3 Hydroxydodecanoic 5 en acid [cytosol] | several | - | - | -
RHA140tex_FWD: R 3 Hydroxy acid transport diffusion C140  extracellularperiplasm (fwd) | 3 Hydroxytetradecanoic acid [periplasm] → 3 Hydroxytetradecanoic acid [extracellular space] | several | - | - | -
RHA140tpp_FWD: R 3 Hydroxy acid transport diffusion C140   periplasm (fwd) | 3 Hydroxytetradecanoic acid [periplasm] → 3 Hydroxytetradecanoic acid [cytosol] | several | - | - | -
RHA141d5tex_FWD: R 3 Hydroxy acid transport diffusion C141d5 extracellularperiplasm (fwd) | 3 hydroxy 5Z tetradecenic acid [periplasm] → 3 hydroxy 5Z tetradecenic acid [extracellular space] | several | - | - | -
RHA141d5tpp_FWD: R 3 Hydroxy acid transport diffusion C141   periplasm (fwd) | 3 hydroxy 5Z tetradecenic acid [periplasm] → 3 hydroxy 5Z tetradecenic acid [cytosol] | several | - | - | -
RHA141tex_FWD: R 3 Hydroxy acid transport diffusion C141  extracellularperiplasm (fwd) | 3 hydroxy cis myristol 7 en [periplasm] → 3 hydroxy cis myristol 7 en [extracellular space] | several | - | - | -
RHA141tpp_FWD: R 3 Hydroxy acid transport diffusion C141   periplasm (fwd) | 3 hydroxy cis myristol 7 en [periplasm] → 3 hydroxy cis myristol 7 en [cytosol] | several | - | - | -
RHA142tex_FWD: R 3 Hydroxy acid transport diffusion C142  extracellularperiplasm (fwd) | 3 hydroxy 5Z 8Z tetradecedienic acid [periplasm] → 3 hydroxy 5Z 8Z tetradecedienic acid [extracellular space] | several | - | - | -
RHA142tpp_FWD: R 3 Hydroxy acid transport diffusion C142   periplasm (fwd) | 3 hydroxy 5Z 8Z tetradecedienic acid [periplasm] → 3 hydroxy 5Z 8Z tetradecedienic acid [cytosol] | several | - | - | -
RHA160tex_FWD: R 3 Hydroxy acid transport diffusion C160  extracellularperiplasm (fwd) | 3 Hydroxyhexadecanoic acid [periplasm] → 3 Hydroxyhexadecanoic acid [extracellular space] | several | - | - | -
RHA160tpp_FWD: R 3 Hydroxy acid transport diffusion C160   periplasm (fwd) | 3 Hydroxyhexadecanoic acid [periplasm] → 3 Hydroxyhexadecanoic acid [cytosol] | several | - | - | -
RHA40tex_FWD: R 3 Hydroxy acid transport diffusion C40  extracellular to periplasm (fwd) | (R)-3-Hydroxybutanoate [periplasm] → (R)-3-Hydroxybutanoate [extracellular space] | several | - | - | -
RHA40tpp_FWD: R 3 Hydroxy acid transport diffusion C40   periplasm (fwd) | (R)-3-Hydroxybutanoate [periplasm] → (R)-3-Hydroxybutanoate [cytosol] | several | - | - | -
RHA50tex_FWD: R 3 Hydroxy acid transport diffusion C50  extracellular to periplasm (fwd) | 3 Hydroxypentanoic acid [periplasm] → 3 Hydroxypentanoic acid [extracellular space] | several | - | - | -
RHA50tpp_FWD: R 3 Hydroxy acid transport diffusion C50   periplasm (fwd) | 3 Hydroxypentanoic acid [periplasm] → 3 Hydroxypentanoic acid [cytosol] | several | - | - | -
RHA60tex_FWD: R 3 Hydroxy acid transport diffusion C60  extracellular to periplasm (fwd) | 3 hydroxyhexanoic acid [periplasm] → 3 hydroxyhexanoic acid [extracellular space] | several | - | - | -
RHA60tpp_FWD: R 3 Hydroxy acid transport diffusion C60   periplasm (fwd) | 3 hydroxyhexanoic acid [periplasm] → 3 hydroxyhexanoic acid [cytosol] | several | - | - | -
RHA70tex_FWD: R 3 Hydroxy acid transport diffusion C70  extracellular to periplasm (fwd) | 3 hydroxyheptanoic acid [periplasm] → 3 hydroxyheptanoic acid [extracellular space] | several | - | - | -
RHA70tpp_FWD: R 3 Hydroxy acid transport diffusion C70   periplasm (fwd) | 3 hydroxyheptanoic acid [periplasm] → 3 hydroxyheptanoic acid [cytosol] | several | - | - | -
RHA80tex_FWD: R 3 Hydroxy acid transport diffusion C80  extracellular to periplasm (fwd) | 3 hydroxyoctanoic acid [periplasm] → 3 hydroxyoctanoic acid [extracellular space] | several | - | - | -
RHA80tpp_FWD: R 3 Hydroxy acid transport diffusion C80   periplasm (fwd) | 3 hydroxyoctanoic acid [periplasm] → 3 hydroxyoctanoic acid [cytosol] | several | - | - | -
RHA90tex_FWD: R 3 Hydroxy acid transport diffusion C90  extracellular to periplasm (fwd) | 3 hydroxynonanoic acid [periplasm] → 3 hydroxynonanoic acid [extracellular space] | several | - | - | -
RHA90tpp_FWD: R 3 Hydroxy acid transport diffusion C90   periplasm (fwd) | 3 hydroxynonanoic acid [periplasm] → 3 hydroxynonanoic acid [cytosol] | several | - | - | -
RHAP100tex_FWD: R 3 Hydroxyphenyl acid transport diffusion C100  extracellularperiplasm (fwd) | 3 Hydroxy 10 phenyldecanoic acid [periplasm] → 3 Hydroxy 10 phenyldecanoic acid [extracellular space] | several | - | - | -
RHAP100tpp_FWD: R 3 Hydroxyphenyl acid transport diffusion C100   periplasm (fwd) | 3 Hydroxy 10 phenyldecanoic acid [periplasm] → 3 Hydroxy 10 phenyldecanoic acid [cytosol] | several | - | - | -
RHAP40tex_FWD: R 3 Hydroxyphenyl acid transport diffusion C40  extracellularperiplasm (fwd) | 3 Hydroxyphenylbutanoic acid [periplasm] → 3 Hydroxyphenylbutanoic acid [extracellular space] | several | - | - | -
RHAP40tpp_FWD: R 3 Hydroxyphenyl acid transport diffusion C40   periplasm (fwd) | 3 Hydroxyphenylbutanoic acid [periplasm] → 3 Hydroxyphenylbutanoic acid [cytosol] | several | - | - | -
RHAP50tex_FWD: R 3 Hydroxyphenyl acid transport diffusion C50  extracellularperiplasm (fwd) | 3 Hydroxy 5 phenylpentanoic acic [periplasm] → 3 Hydroxy 5 phenylpentanoic acic [extracellular space] | several | - | - | -
RHAP50tpp_FWD: R 3 Hydroxyphenyl acid transport diffusion C50   periplasm (fwd) | 3 Hydroxy 5 phenylpentanoic acic [periplasm] → 3 Hydroxy 5 phenylpentanoic acic [cytosol] | several | - | - | -
RHAP60tex_FWD: R 3 Hydroxyphenyl acid transport diffusion C60  extracellularperiplasm (fwd) | 3 Hydroxy 6 phenylhexanoic acid [periplasm] → 3 Hydroxy 6 phenylhexanoic acid [extracellular space] | several | - | - | -
RHAP60tpp_FWD: R 3 Hydroxyphenyl acid transport diffusion C60   periplasm (fwd) | 3 Hydroxy 6 phenylhexanoic acid [periplasm] → 3 Hydroxy 6 phenylhexanoic acid [cytosol] | several | - | - | -
RHAP70tex_FWD: R 3 Hydroxyphenyl acid transport diffusion C70  extracellularperiplasm (fwd) | 3 Hydroxy 7 phenylheptanoic acid [periplasm] → 3 Hydroxy 7 phenylheptanoic acid [extracellular space] | several | - | - | -
RHAP70tpp_FWD: R 3 Hydroxyphenyl acid transport diffusion C70   periplasm (fwd) | 3 Hydroxy 7 phenylheptanoic acid [periplasm] → 3 Hydroxy 7 phenylheptanoic acid [cytosol] | several | - | - | -
RHAP80tex_FWD: R 3 Hydroxyphenyl acid transport diffusion C80  extracellularperiplasm (fwd) | 3 Hydroxy 8 phenyloctanoic acid [periplasm] → 3 Hydroxy 8 phenyloctanoic acid [extracellular space] | several | - | - | -
RHAP80tpp_FWD: R 3 Hydroxyphenyl acid transport diffusion C80   periplasm (fwd) | 3 Hydroxy 8 phenyloctanoic acid [periplasm] → 3 Hydroxy 8 phenyloctanoic acid [cytosol] | several | - | - | -
RHAP90tex_FWD: R 3 Hydroxyphenyl acid transport diffusion C90  extracellularperiplasm (fwd) | 3 Hydroxy 9 phenylnonanoic acid [periplasm] → 3 Hydroxy 9 phenylnonanoic acid [extracellular space] | several | - | - | -
RHAP90tpp_FWD: R 3 Hydroxyphenyl acid transport diffusion C90   periplasm (fwd) | 3 Hydroxy 9 phenylnonanoic acid [periplasm] → 3 Hydroxy 9 phenylnonanoic acid [cytosol] | several | - | - | -
RHAT40tex_FWD: R 3 Hydroxyacetylthio acid transport diffusion C40  extracellularperiplasm (fwd) | 3 Hydroxy 4 acetylthiobutanoic acid [periplasm] → 3 Hydroxy 4 acetylthiobutanoic acid [extracellular space] | several | - | - | -
RHAT40tpp_FWD: R 3 Hydroxyacetylthio acid transport diffusion C40   periplasm (fwd) | 3 Hydroxy 4 acetylthiobutanoic acid [periplasm] → 3 Hydroxy 4 acetylthiobutanoic acid [cytosol] | several | - | - | -
RHAT60tex_FWD: R 3 Hydroxyacetylthio acid transport diffusion C60  extracellularperiplasm (fwd) | 3 Hydroxy 6acetylthiohexanoic acid [periplasm] → 3 Hydroxy 6acetylthiohexanoic acid [extracellular space] | several | - | - | -
RHAT60tpp_FWD: R 3 Hydroxyacetylthio acid transport diffusion C60   periplasm (fwd) | 3 Hydroxy 6acetylthiohexanoic acid [periplasm] → 3 Hydroxy 6acetylthiohexanoic acid [cytosol] | several | - | - | -
RIBtex_FWD: Ribose transport via diffusion (extracellular to periplasm) (fwd) | D-Ribose [extracellular space] → D-Ribose [periplasm] | several | - | - | -
SELtex_FWD: Selenate transport via diffusion (extracellular to periplasm) (fwd) | Selenate [extracellular space] → Selenate [periplasm] | several | - | - | -
SERtex_FWD: L-serine transport via diffusion (extracellular to periplasm) (fwd) | L-Serine [extracellular space] → L-Serine [periplasm] | several | - | - | -
SERt2rpp_FWD: L-serine reversible transport via proton symport (periplasm) (fwd) | H+ [periplasm] + L-Serine [periplasm] → H+ [cytosol] + L-Serine [cytosol] | several | - | sdaC | -
SKMtex_FWD: Shikimate transport via diffusion (extracellular to periplasm) (fwd) | Shikimate [extracellular space] → Shikimate [periplasm] | several | - | - | -
SO2tex_FWD: SO2 transport via diffusion (extracellular to periplasm) (fwd) | Sulfur dioxide [extracellular space] → Sulfur dioxide [periplasm] | several | - | - | -
SO2tpp_FWD: SO2 transport via diffusion (periplasm) (fwd) | Sulfur dioxide [periplasm] → Sulfur dioxide [cytosol] | several | - | PP_s0001 | -
SO3tex_FWD: Sulfite transport via diffusion (extracellular to periplasm) (fwd) | Sulfite [extracellular space] → Sulfite [periplasm] | several | - | - | -
SO4tex_FWD: Sulfate transport via diffusion (extracellular to periplasm) (fwd) | Sulfate [extracellular space] → Sulfate [periplasm] | several | - | - | -
SPMDtex_FWD: Spermidine transport via diffusion (extracellular to periplasm) (fwd) | Spermidine [extracellular space] → Spermidine [periplasm] | several | - | - | -
SUCCtex_FWD: Succinate transport via diffusion (extracellular to periplasm) (fwd) | Succinate [extracellular space] → Succinate [periplasm] | several | - | - | -
SUCCt2_2pp_FWD: Succinate transport via proton symport (2 H) (periplasm) (fwd) | 2 H+ [periplasm] + Succinate [periplasm] → 2 H+ [cytosol] + Succinate [cytosol] | several | - | dctA-I or dctA-II or dctA-III | -
SULFACtex_FWD: Sulfoaceate transport via diffusion (extracellular to periplasm) (fwd) | Sulfoacetate [extracellular space] → Sulfoacetate [periplasm] | several | - | oprE | -
T4HCINNMtex_FWD: T4HCINNM transport via diffusion  extracellular to periplasm (fwd) | Trans 4 Hydroxycinnamate [extracellular space] → Trans 4 Hydroxycinnamate [periplasm] | several | - | - | -
T4HCINNMtpp_FWD: T4HCINNM transport via diffusion  periplasm (fwd) | Trans 4 Hydroxycinnamate [periplasm] → Trans 4 Hydroxycinnamate [cytosol] | several | - | - | -
TAURtex_FWD: Taurine transport via diffusion (extracellular to periplasm) (fwd) | Taurine [extracellular space] → Taurine [periplasm] | several | - | oprE | -
TCYNTtex_FWD: Thiocyanate transport via diffusion (extracellular to periplasm) (fwd) | Thiocyanate [extracellular space] → Thiocyanate [periplasm] | several | - | - | -
TCYNTtpp_FWD: Thiocyanate transport via diffusion  periplasm to periplasm (fwd) | Thiocyanate [periplasm] → Thiocyanate [cytosol] | several | - | PP_s0001 | -
THRtex_FWD: L-threonine transport via diffusion (extracellular to periplasm) (fwd) | L-Threonine [extracellular space] → L-Threonine [periplasm] | several | - | - | -
THYMtex_FWD: Thymine transport via diffusion (extracellular to periplasm) (fwd) | Thymine [extracellular space] → Thymine [periplasm] | several | - | - | -
TOLtex_FWD: Toluene  outer membrane porin transport (fwd) | Toluene [extracellular space] → Toluene [periplasm] | several | - | pWW0_127 | -
TRPtex_FWD: L-tryptophan transport via diffusion (extracellular to periplasm) (fwd) | L-Tryptophan [extracellular space] → L-Tryptophan [periplasm] | several | - | - | -
TRPt2rpp_FWD: L-tryptophan reversible transport via proton symport (periplasm) (fwd) | H+ [periplasm] + L-Tryptophan [periplasm] → H+ [cytosol] + L-Tryptophan [cytosol] | several | - | aroP-I or yhhS | -
TSULtex_FWD: Thiosulfate transport via diffusion (extracellular to periplasm) (fwd) | Thiosulfate [extracellular space] → Thiosulfate [periplasm] | several | - | - | -
TTRCYCtex_FWD: Tetracycline transport via diffusion (extracellular to periplasm) (fwd) | Tetracycline [extracellular space] → Tetracycline [periplasm] | several | - | - | -
TUNGStex_FWD: Tungstate transport via diffusion (extracellular to periplasm) (fwd) | Tungstate [extracellular space] → Tungstate [periplasm] | several | - | - | -
TYRtex_FWD: L-tyrosine transport via diffusion (extracellular to periplasm) (fwd) | L-Tyrosine [extracellular space] → L-Tyrosine [periplasm] | several | - | opdT-II | -
TYRt2rpp_FWD: L-tyrosine reversible transport via proton symport (periplasm) (fwd) | H+ [periplasm] + L-Tyrosine [periplasm] → H+ [cytosol] + L-Tyrosine [cytosol] | several | - | yhhS or aroP-II or aroP-I | -
URAtex_FWD: Uracil transport via diffusion (extracellular to periplasm) (fwd) | Uracil [extracellular space] → Uracil [periplasm] | several | - | - | -
UREAtex_FWD: Urea transport via diffusion (extracellular to periplasm) (fwd) | Urea [extracellular space] → Urea [periplasm] | several | - | - | -
UREAtpp_FWD: Urea transport via facilitate diffusion (periplasm) (fwd) | Urea [periplasm] → Urea [cytosol] | several | - | glpF | -
URItex_FWD: Uridine transport via diffusion (extracellular to periplasm) (fwd) | Uridine [extracellular space] → Uridine [periplasm] | several | - | PP_4291 or PP_4293 | -
URIt2pp_FWD: Uridine transport in via proton symport (periplasm) (fwd) | H+ [periplasm] + Uridine [periplasm] → H+ [cytosol] + Uridine [cytosol] | several | - | - | -
VALtex_FWD: L-valine transport via diffusion (extracellular to periplasm) (fwd) | L-Valine [extracellular space] → L-Valine [periplasm] | several | - | - | -
VALt2rpp_FWD: L-valine reversible transport via proton symport (periplasm) (fwd) | H+ [periplasm] + L-Valine [periplasm] → H+ [cytosol] + L-Valine [cytosol] | several | - | brnQ | -
VANLNtex_FWD: Vanillin transport via diffusion  extracellular to periplasm (fwd) | Vanillin [extracellular space] → Vanillin [periplasm] | several | - | galP-IV | -
VNLNpp_FWD: Vanillinproton symport transport (fwd) | H+ [periplasm] + Vanillin [periplasm] → H+ [cytosol] + Vanillin [cytosol] | several | - | PP_3740 | -
VANLTtex_FWD: Vanillate transport via diffusion  extracellular to periplasm (fwd) | Vanillate [extracellular space] → Vanillate [periplasm] | several | - | galP-IV or galP-II | -
VANKpp_FWD: Vanillateproton symport transport (fwd) | H+ [periplasm] + Vanillate [periplasm] → H+ [cytosol] + Vanillate [cytosol] | several | - | PP_3740 | -
XANtex_FWD: Xanthine transport via diffusion (extracellular to periplasm) (fwd) | Xanthine [extracellular space] → Xanthine [periplasm] | several | - | - | -
Zn2tex_FWD: Zinc (Zn+2) transport via diffusion (extracellular to periplasm) (fwd) | Zinc [extracellular space] → Zinc [periplasm] | several | - | - | -
4HPTNtex_FWD: 4 Hydroxypentanoate transport via diffusion (fwd) | 4 Hydroxypentanoate [extracellular space] → 4 Hydroxypentanoate [periplasm] | several | - | - | -
4OXPTNtex_FWD: 4 Oxopentanoate transport via diffusion (fwd) | 4 Oxopentanoate [extracellular space] → 4 Oxopentanoate [periplasm] | several | - | - | -
ACMTSOXINtex_FWD: N Acetylmethionine sulfoximine transport periplasm (fwd) | N Acetylmethionine sulfoximine [extracellular space] → N Acetylmethionine sulfoximine [periplasm] | several | - | - | -
ACMTSOXINtpp_FWD: N Acetylmethionine sulfoximine transport citoplasm (fwd) | N Acetylmethionine sulfoximine [periplasm] → N Acetylmethionine sulfoximine [cytosol] | several | - | - | -
ACPHPHITRNtex_FWD: N Acetylphosphinothricin transport periplasm (fwd) | N Acetylphosphinothricin [extracellular space] → N Acetylphosphinothricin [periplasm] | several | - | - | -
ACPHPHITRNtpp_FWD: N Acetylphosphinothricin transport citoplasm (fwd) | N Acetylphosphinothricin [periplasm] → N Acetylphosphinothricin [cytosol] | several | - | - | -
D2ONEtex_FWD: D2ONE transport via diffusion extracellular to periplasm (fwd) | 2 Decanone [extracellular space] → 2 Decanone [periplasm] | several | - | - | -
D2ONEtpp_FWD: D2ONE transport via diffusion periplasm (fwd) | 2 Decanone [periplasm] → 2 Decanone [cytosol] | several | - | - | -
D3ONEtex_FWD: D3ONE transport via diffusion extracellular to periplasm (fwd) | 3 Decanone [extracellular space] → 3 Decanone [periplasm] | several | - | - | -
D3ONEtpp_FWD: D3ONE transport via diffusion periplasm (fwd) | 3 Decanone [periplasm] → 3 Decanone [cytosol] | several | - | - | -
D4ONEtex_FWD: D4ONE transport via diffusion extracellular to periplasm (fwd) | 4 Decanone [extracellular space] → 4 Decanone [periplasm] | several | - | - | -
D4ONEtpp_FWD: D4ONE transport via diffusion periplasm (fwd) | 4 Decanone [periplasm] → 4 Decanone [cytosol] | several | - | - | -
MTSOXINtex_FWD: Methionine sulfoximine transport periplasm (fwd) | Methionine sulfoximine [extracellular space] → Methionine sulfoximine [periplasm] | several | - | - | -
MTSOXINtpp_FWD: Methionine sulfoximine transport citoplasm (fwd) | Methionine sulfoximine [periplasm] → Methionine sulfoximine [cytosol] | several | - | - | -
N2ONEtex_FWD: N2ONE transport via diffusion extracellular to periplasm (fwd) | 2 Nonanone [extracellular space] → 2 Nonanone [periplasm] | several | - | - | -
N2ONEtpp_FWD: N2ONE transport via diffusion periplasm (fwd) | 2 Nonanone [periplasm] → 2 Nonanone [cytosol] | several | - | - | -
PPTRNtex_FWD: L Phosphinothricin transport periplasm (fwd) | L Phosphinothricin [extracellular space] → L Phosphinothricin [periplasm] | several | - | - | -
PPTRNtpp_FWD: L Phosphinothricin transport citoplasm (fwd) | L Phosphinothricin [periplasm] → L Phosphinothricin [cytosol] | several | - | - | -
UND2ONEtex_FWD: UND2ONE transport via diffusion extracellular to periplasm (fwd) | 2 Undecanone [extracellular space] → 2 Undecanone [periplasm] | several | - | - | -
UND2ONEtpp_FWD: UND2ONE transport via diffusion periplasm (fwd) | 2 Undecanone [periplasm] → 2 Undecanone [cytosol] | several | - | - | -
5APTNtex_FWD: D amino valeric acid transport via diffusion  extracellular to periplasm (fwd) | 5-Aminopentanoate [extracellular space] → 5-Aminopentanoate [periplasm] | several | - | - | -
5OXPROtex_FWD: L oxoproline transport via diffusion  extracellular (fwd) | 5-Oxoproline [extracellular space] → 5-Oxoproline [periplasm] | several | - | - | -
6HNACtex_FWD: Nicotinic acid transport (fwd) | 6-Hydroxynicotinate [extracellular space] → 6-Hydroxynicotinate [periplasm] | several | - | nicP-II | -
6HNACt1pp_FWD: 6 Hydroxy Nicotinic acid transport via proton symport  periplasm (fwd) | 6-Hydroxynicotinate [periplasm] + H+ [periplasm] → 6-Hydroxynicotinate [cytosol] + H+ [cytosol] | several | - | nicT | -
ABUTtex_FWD: 4-aminobutyrate transport via diffusion (extracellular to periplasm) (fwd) | 4-Aminobutanoate [extracellular space] → 4-Aminobutanoate [periplasm] | several | - | - | -
ACACtex_FWD: Acetoacetate transport via diffusion (extracellular to periplasm) (fwd) | Acetoacetate [extracellular space] → Acetoacetate [periplasm] | several | - | - | -
ACACt2pp_FWD: Acetoacetate transport via proton symport  (periplasm) (fwd) | Acetoacetate [periplasm] + H+ [periplasm] → Acetoacetate [cytosol] + H+ [cytosol] | several | - | PP_3124 | -
ACALDtex_FWD: Acetaldehyde transport via diffusion (extracellular to periplasm) (fwd) | Acetaldehyde [extracellular space] → Acetaldehyde [periplasm] | several | - | - | -
ACALDtpp_FWD: Acetaldehyde reversible transport (periplasm) (fwd) | Acetaldehyde [periplasm] → Acetaldehyde [cytosol] | several | - | - | -
ACTNtex_FWD: Acetoin transpor  external (fwd) | R Acetoin [extracellular space] → R Acetoin [periplasm] | several | - | - | -
ACtex_FWD: Acetate transport via diffusion (extracellular to periplasm) (fwd) | Acetate [extracellular space] → Acetate [periplasm] | several | - | - | -
ACt2rpp_FWD: Acetate reversible transport via proton symport (periplasm) (fwd) | Acetate [periplasm] + H+ [periplasm] → Acetate [cytosol] + H+ [cytosol] | several | - | - | -
ADEtex_FWD: Adenine transport via diffusion (extracellular to periplasm) (fwd) | Adenine [extracellular space] → Adenine [periplasm] | several | - | - | -
ADEt2rpp_FWD: Adenine transport via proton symport (reversible) (periplasm) (fwd) | Adenine [periplasm] + H+ [periplasm] → Adenine [cytosol] + H+ [cytosol] | several | - | purP | -
ADNtex_FWD: Adenosine transport via diffusion (extracellular to periplasm) (fwd) | Adenosine [extracellular space] → Adenosine [periplasm] | several | - | PP_4291 or PP_4293 | -
AEPtex_FWD: AEP transport via diffusion extracellular to periplasm (fwd) | 2-Aminoethylphosphonate [extracellular space] → 2-Aminoethylphosphonate [periplasm] | several | - | - | -
AGMtex_FWD: Agmatine transport via diffusion (extracellular to periplasm) (fwd) | Agmatine [extracellular space] → Agmatine [periplasm] | several | - | - | -
AGtex_FWD: Copper  Ag  transport via diffusion  extracellular to periplasm (fwd) | Silver [extracellular space] → Silver [periplasm] | several | - | - | -
AKGtex_FWD: Alpha-ketoglutarate transport via diffusion (extracellular to periplasm) (fwd) | 2-Oxoglutarate [extracellular space] → 2-Oxoglutarate [periplasm] | several | - | - | -
AKGt2rpp_FWD: 2-oxoglutarate reversible transport via symport (periplasm) (fwd) | 2-Oxoglutarate [periplasm] + H+ [periplasm] → 2-Oxoglutarate [cytosol] + H+ [cytosol] | several | - | kgtP | -
ALAALAtex_FWD: D-alanyl-D-alanine (DalaDala) transport via diffusion (extracellular to periplasm) (fwd) | D-Alanyl-D-alanine [extracellular space] → D-Alanyl-D-alanine [periplasm] | several | - | opdP | -
ALAHIStex_FWD: L Alaninylhistidine transport via diffusion  extracellular to periplasm (fwd) | L alaninylhistidine [extracellular space] → L alaninylhistidine [periplasm] | several | - | opdP | -
ALALEUtex_FWD: L Alaninylleucine transport via diffusion  extracellular to periplasm (fwd) | L alaninylleucine [extracellular space] → L alaninylleucine [periplasm] | several | - | opdP | -
ALATHRtex_FWD: L Alaninylthreonine transport via diffusion  extracellular to periplasm (fwd) | L alaninylthreonine [extracellular space] → L alaninylthreonine [periplasm] | several | - | opdP | -
ALATRPtex_FWD: L Alaninyltryptophan transport via diffusion  extracellular to periplasm (fwd) | L alaninyltryptophan [extracellular space] → L alaninyltryptophan [periplasm] | several | - | opdP | -
ALAtex_FWD: L-alanine transport via diffusion (extracellular to periplasm) (fwd) | L-Alanine [extracellular space] → L-Alanine [periplasm] | several | - | - | -
ASPtex_FWD: L-aspartate transport via diffusion (extracellular to periplasm) (fwd) | L-Aspartate [extracellular space] → L-Aspartate [periplasm] | several | - | - | -
ATPS4rpp_FWD: ATP synthase (four protons for one ATP) (periplasm) (fwd) | ADP [cytosol] + 4 H+ [periplasm] + Phosphate [cytosol] → ATP [cytosol] + H2O [cytosol] + 3 H+ [cytosol] | several | - | atpF and atpE and atpB and atpC and atpD and atpG and atpA and atpH and atpI | -
BALAALAtex_FWD: Beta alanyl L alanine transport via diffusion  extracellular to periplasm (fwd) | Beta alanylL alanine [extracellular space] → Beta alanylL alanine [periplasm] | several | - | opdP | -
BALABALAtex_FWD: Beta alanyl beta alanine transport via diffusion  extracellular to periplasm (fwd) | Beta alanyl beta alanine [extracellular space] → Beta alanyl beta alanine [periplasm] | several | - | opdP | -
BALAGLYtex_FWD: Beta alanyl L glycine transport via diffusion  extracellular to periplasm (fwd) | Beta alanylL glycine [extracellular space] → Beta alanylL glycine [periplasm] | several | - | opdP | -
BALALEUtex_FWD: L Histidinylglycine transport via diffusion  extracellular to periplasm (fwd) | Beta alanylL leucine [extracellular space] → Beta alanylL leucine [periplasm] | several | - | opdP | -
BALAtex_FWD: Beta-alanine transport via diffusion (extracellular to periplasm) (fwd) | Beta-Alanine [extracellular space] → Beta-Alanine [periplasm] | several | - | - | -
BILIVERDtex_FWD: Biliverdin transport via diffusion  extracellular to periplasm (fwd) | Biliverdin cytosol [extracellular space] → Biliverdin cytosol [periplasm] | several | - | - | -
BILIVERDtpp_FWD: Biliverdin transport via diffusion  periplasm to cytoplasm (fwd) | Biliverdin cytosol [periplasm] → Biliverdin cytosol [cytosol] | several | - | - | -
BLAMDtex_FWD: Beta Alaninamide transport via diffusion  extracellular to periplasm (fwd) | Beta Alaninamide [extracellular space] → Beta Alaninamide [periplasm] | several | - | opdP | -
BTDDtex_FWD: Butanediol transporter  external (fwd) | R R 2 3 Butanediol [extracellular space] → R R 2 3 Butanediol [periplasm] | several | - | - | -
BTDDtpp_FWD: Butanediol  pasive diffusion (fwd) | R R 2 3 Butanediol [periplasm] → R R 2 3 Butanediol [cytosol] | several | - | - | -
BTNtex_FWD: Biotin transport via diffusion (extracellular to periplasm) (fwd) | Biotin [extracellular space] → Biotin [periplasm] | several | - | - | -
BUTSO3tex_FWD: Butanesulfonate transport via diffusion (extracellular to periplasm) (fwd) | Butanesulfonate [extracellular space] → Butanesulfonate [periplasm] | several | - | oprE | -
DGUDBUTNtex_FWD: 1 4 Diguanidinobutane transport via diffusion  extracellular to periplasm (fwd) | 1 4 Diguanidinobutane [extracellular space] → 1 4 Diguanidinobutane [periplasm] | several | - | - | -
CHORtex_FWD: Chorismate transport via diffusion  extracellular to periplasm (fwd) | Chorismate [extracellular space] → Chorismate [periplasm] | several | - | - | -
CHORt2rpp_FWD: Chorismate reversible transport via proton symport  periplasm (fwd) | Chorismate [periplasm] + H+ [periplasm] → Chorismate [cytosol] + H+ [cytosol] | several | - | - | -
CINNMtex_FWD: Cinnamic acid transport  diffusion  extra organism (fwd) | Trans-Cinnamate [extracellular space] → Trans-Cinnamate [periplasm] | several | - | - | -
CINNMtpp_FWD: Cinnamic acid transport  diffusion  periplasm (fwd) | Trans-Cinnamate [cytosol] → Trans-Cinnamate [periplasm] | several | - | - | -
CITtex_FWD: Citrate transport via diffusion (extracellular to periplasm) (fwd) | Citrate [extracellular space] → Citrate [periplasm] | several | - | opdH or PP_2058 | -
CITt_kt_FWD: Citrate proton symport periplasm (fwd) | Citrate [periplasm] + H+ [periplasm] → Citrate [cytosol] + H+ [cytosol] | several | - | PP_2703 or yraO or citN | -
CLtex_FWD: Chloride (Cl-1) transport via diffusion (extracellular to periplasm) (fwd) | Chloride [extracellular space] → Chloride [periplasm] | several | - | - | -
CMtex_FWD: Chloramphenicol transport via diffusion (extracellular to periplasm) (fwd) | Chloramphenicol [extracellular space] → Chloramphenicol [periplasm] | several | - | - | -
CO2tex_FWD: CO2 transport via diffusion (extracellular to periplasm) (fwd) | CO2 [extracellular space] → CO2 [periplasm] | several | - | PP_s0001 | -
CO2tpp_FWD: CO2 transporter via diffusion (periplasm) (fwd) | CO2 [periplasm] → CO2 [cytosol] | several | - | PP_s0001 | -
COBALT2tex_FWD: Cobalt (Co+2) transport via diffusion (extracellular to periplasm) (fwd) | Co2+ [extracellular space] → Co2+ [periplasm] | several | - | - | -
CONFRLtex_FWD: Conyferyl alcohol transport via diffusion  extracellular to periplasm (fwd) | Coniferol [extracellular space] → Coniferol [periplasm] | several | - | - | -
CONFRLtpp_FWD: Conyferyl alcohol transport via diffusion   periplasm (fwd) | Coniferol [periplasm] → Coniferol [cytosol] | several | - | - | -
COt_1_FWD: Co transport via diffusion (extracellular to periplasm) (fwd) | Carbon monoxide [extracellular space] → Carbon monoxide [periplasm] | several | - | PP_s0001 | -
Cotpp_FWD: Co transport via diffusion (periplasm to cytosol) (fwd) | Carbon monoxide [periplasm] → Carbon monoxide [cytosol] | several | - | PP_s0001 | -
DALAtex_FWD: D-Alanine transport via diffusion (extracellular to periplasm) (fwd) | D-Alanine [extracellular space] → D-Alanine [periplasm] | several | - | - | -
DAPtex_FWD: 1,5-Diaminopentane transport via diffusion (extracellular to periplasm) (fwd) | 1,5-Diaminopentane [extracellular space] → 1,5-Diaminopentane [periplasm] | several | - | - | -
DARGtex_FWD: D arginine transport via diffusion  extracellular to periplasm (fwd) | D-Arginine [extracellular space] → D-Arginine [periplasm] | several | - | - | -
DASNtex_FWD: D asparagine transport via diffusion  extracellular to periplasm (fwd) | D Asparagine [extracellular space] → D Asparagine [periplasm] | several | - | - | -
DOPAtex_FWD: Dopamine transport via diffusion (extracellular to periplasm) (fwd) | Dopamine [extracellular space] → Dopamine [periplasm] | several | - | - | -
DOPAtpp_FWD: DOPA transport  periplasm (fwd) | Dopamine [periplasm] → Dopamine [cytosol] | several | - | - | -
DORNtex_FWD: D ornithine transport via diffusion  extracellular to periplasm (fwd) | D-Ornithine [extracellular space] → D-Ornithine [periplasm] | several | - | - | -
DPHEtex_FWD: D phenylalanine transport via diffusion  extracellular to periplasm (fwd) | D-phenylalanine [extracellular space] → D-phenylalanine [periplasm] | several | - | - | -
DPHEt2rpp_FWD: D phenylalanine reversible transport via proton symport  periplasm (fwd) | H+ [periplasm] + D-phenylalanine [periplasm] → H+ [cytosol] + D-phenylalanine [cytosol] | several | - | - | -
DPROtex_FWD: D proline transport via diffusion  extracellular to periplasm (fwd) | D-Proline [extracellular space] → D-Proline [periplasm] | several | - | - | -
DSERtex_FWD: D-serine transport via diffusion (extracellular to periplasm) (fwd) | D-Serine [extracellular space] → D-Serine [periplasm] | several | - | - | -
DTYRtex_FWD: D tyrosine transport via diffusion  extracellular to periplasm (fwd) | D Tyrosine [extracellular space] → D Tyrosine [periplasm] | several | - | - | -
DTYRt2rpp_FWD: D tyrosine reversible transport via proton symport  periplasm (fwd) | H+ [periplasm] + D Tyrosine [periplasm] → H+ [cytosol] + D Tyrosine [cytosol] | several | - | - | -
DVALtex_FWD: D valine transport via diffusion  extracellular to periplasm (fwd) | D Valine [extracellular space] → D Valine [periplasm] | several | - | - | -
D_LACtex_FWD: D-lactate transport via diffusion (extracellular to periplasm) (fwd) | D-Lactate [extracellular space] → D-Lactate [periplasm] | several | - | - | -
D_LACt2pp_FWD: D-lactate transport via proton symport (periplasm) (fwd) | H+ [periplasm] + D-Lactate [periplasm] → H+ [cytosol] + D-Lactate [cytosol] | several | - | lldP | -
3MBtex_FWD: 3-methylbutanoic acid transport via diffusion (extracellular to periplasm) (fwd) | 3-Methylbutanoic acid [extracellular space] → 3-Methylbutanoic acid [periplasm] | several | - | - | -
3OXOADPt_ex_FWD: 3OXOADPt LPAREN ex RPAREN (fwd) | 3-Oxoadipate [extracellular space] → 3-Oxoadipate [periplasm] | several | - | - | -
3OXOADPt_pp_FWD: 3OXOADPt LPAREN pp RPAREN (fwd) | 3-Oxoadipate [periplasm] + H+ [periplasm] → 3-Oxoadipate [cytosol] + H+ [cytosol] | several | - | pcaT | -
3_4DHBZt2_FWD: Protocatechuate outher membrane transport (fwd) | 3,4-Dihydroxybenzoate [extracellular space] → 3,4-Dihydroxybenzoate [periplasm] | several | - | pcaP | -
3_4DHBZ1t_pp_FWD: 3,4DHBZ1t LPAREN pp RPAREN (fwd) | 3,4-Dihydroxybenzoate [periplasm] + H+ [periplasm] → 3,4-Dihydroxybenzoate [cytosol] + H+ [cytosol] | several | - | pcaK | -
4HBZtex_FWD: 4-Hydroxybenzoate transport (extracellular) (fwd) | 4-Hydroxybenzoate [extracellular space] → 4-Hydroxybenzoate [periplasm] | several | - | galP-II | -
UHBZ1t_pp_FWD: UHBZ1t LPAREN pp RPAREN (fwd) | 4-Hydroxybenzoate [periplasm] + H+ [periplasm] → 4-Hydroxybenzoate [cytosol] + H+ [cytosol] | several | - | pcaK | -
4HPRODCtex_FWD: Cis 4 hydroxy L proline transport  extracellular (fwd) | Cis 4 Hydroxy D proline [extracellular space] → Cis 4 Hydroxy D proline [periplasm] | several | - | - | -
4HPROLTtex_FWD: Trans 4 hydroxy L proline transport  extracellular (fwd) | Trans 4 Hydroxy L proline [extracellular space] → Trans 4 Hydroxy L proline [periplasm] | several | - | - | -